Nitrogen metabolism in Oryza sativa
Subsystem of Oryza_sativa_SEED_model (dengxiao01/model_contorl), a genome-scale metabolic model of Oryza sativa. It holds 3 reactions and 3 genes.
The model file names no subsystems; reactions are grouped by the subsystem or pathway that their identifiers have in BiGG, VMH, KEGG or MetaCyc, so a group may be only a fragment of its pathway.

reaction | equation | compartment | EC | gene rule | PMID
carbonate hydro lyase carbon dioxide forming | H+ + H2CO3 <=> H2O + CO2 | cytosol_0 | 4.2.1.1 | unknown gene | -
carbonate hydro lyase carbon dioxide forming d0 | H+ + H2CO3 <=> H2O + CO2 | stroma_0 | 4.2.1.1 | unknown gene | -
nitrite NAD plus oxidoreductase | NADH + H+ + Nitrate => H2O + NAD + Nitrite | cytosol_0 | 1.6.6.1, 1.7.1.1, 1.7.1.2 | LOC_Os02g53130.1 or LOC_Os08g36500.1 or LOC_Os08g36480.1 | -